Selenocompound metabolism in Bacillus halodurans (strain ATCC BAA-125 / DSM 18197 / FERM 7344 / JCM 9153 / C-125)
Subsystem of Path2Models BMID000000140365, a genome-scale metabolic model of Bacillus halodurans (strain ATCC BAA-125 / DSM 18197 / FERM 7344 / JCM 9153 / C-125). It holds 12 reactions and 20 genes.
The model assigns no subsystems; reactions are grouped by the KEGG pathway of their KEGG reaction, so a group may be only a fragment of its pathway. Arrows are two-way because the pipeline did not curate directions.

1. Hydrogen selenide:NADP+ oxidoreductase, EC 1.8.1.2, 1.8.1.9
   2 H(+) + 3 H2O + 3 NADP(+) + hydrogen selenide <=> 5 H(+) + selenous acid + 3 NADPH  (intracellular)
   Genes: BH1429 or BH1623 or BH3408 or BH3571

2. R09367
   H(+) + selenous acid + 4 glutathione <=> glutathione disulfide(2-) + 3 H2O + selenodiglutathione(2-)  (intracellular)

3. L-selenocysteine selenide-lyase (L-alanine-forming), EC 4.4.1.16
   H(+) + L-alanine zwitterion + an oxidized electron acceptor + hydrogen selenide <=> AH2 + L-selenocysteine zwitterion  (intracellular)
   Genes: BH3469

4. O-phosphorylhomoserine:selenocysteine Se-(3-amino-3-carboxypropyl)transferase, EC 2.5.1.-, 2.5.1.48
   H(+) + O-phosphonato-L-homoserine(2-) + L-selenocysteine zwitterion <=> H(+) + L-selenocystathionine + phosphate  (intracellular)
   Genes: BH0542 or BH1627 or BH1736

5. O4-succinyl-L-homoserine:L-selenocysteine Se-(3-amino-3-carboxypropyl)transferase, EC 2.5.1.48
   H(+) + L-selenocystathionine + succinate(2-) <=> L-selenocysteine zwitterion + O-succinyl-L-homoserinate(1-)  (intracellular)
   Genes: BH0542 or BH1627 or BH1736

6. Selenocystathionine L-homocysteine-lyase (deaminating), EC 4.4.1.8
   2 H(+) + NH4(+) + pyruvate + selenohomocysteine <=> 2 H(+) + L-selenocystathionine + H2O  (intracellular)
   Genes: BH1628 or BH3313 or MetaCyc_GJC5_1712_MONOMER

7. ATP:selenate adenylyltransferase, EC 2.7.7.4
   2 H(+) + selenic acid + ATP <=> 2 H(+) + diphosphate(3-) + adenosine 5'-phosphoselenate  (intracellular)
   Genes: BH1487 or BH3386 or MetaCyc_GJC5_1570_MONOMER or MetaCyc_GJC5_3487_MONOMER

8. Selenomethionine:tRNAMet ligase (AMP-forming), EC 6.1.1.10
   diphosphate(3-) + AMP + Sem-tRNA(Met) <=> L-selenomethionine + ATP + tRNA(Met)  (intracellular)
   Genes: BH0053

9. Selenomethionine methanethiol-lyase (deaminating), EC 4.4.1.1, 4.4.1.11
   NH4(+) + 2-oxobutanoate + methylselenol <=> L-selenomethionine + H2O  (intracellular)
   Genes: BH0799

10. 5-methyltetrahydropteroyltri-L-glutamate:L-selenohomocysteine Se-methyltransferase, EC 2.1.1.13, 2.1.1.14
   5 H(+) + L-selenomethionine + tetrahydropteroyltri-L-glutamate(4-) <=> 5 H(+) + selenohomocysteine + 5-methyltetrahydropteroyltri-L-glutamate(4-)  (intracellular)
   Genes: BH0438 or BH1630 or MetaCyc_GJC5_475_MONOMER

11. Se-methyl-L-selenocysteine methaneselenol-lyase (deaminating; pyruvate-forming), EC 4.4.1.16
   H2O + Se-methyl-L-selenocysteine zwitterion <=> NH4(+) + pyruvate + methylselenol  (intracellular)
   Genes: BH3469

12. methaneselenol:NADP+ oxidoreductase, EC 1.8.1.9
   2 H2O + 2 NADP(+) + methylselenol <=> 2 H(+) + Methylselenic acid + 2 NADPH  (intracellular)
   Genes: BH1429 or BH1623 or BH3408 or BH3571